One subsystem of AGORA2 Enterococcus faecalis F1, a genome-scale metabolic model of Enterococcus faecalis F1, version 2.01: 3 reactions and 2 genes.

reaction | equation | compartment | EC | gene rule | PMID
Phosphoglycolate Phosphatase | 2-phosphonatoglycolate(3-) + Water → glycolate + hydrogenphosphate | cytosol | 3.1.3.18 | WO1_RS16630 | -
tartronate semialdehyde reductase irreversible | 2-Hydroxy-3-oxopropanoate + proton + Nicotinamide adenine dinucleotide - reduced → D-glycerate + Nicotinamide adenine dinucleotide | cytosol | - | WO1_RS16465 | -
tartronate semialdehyde reductase, NADP | 2-Hydroxy-3-oxopropanoate + proton + Nicotinamide adenine dinucleotide phosphate - reduced ⇌ D-glycerate + Nicotinamide adenine dinucleotide phosphate | cytosol | 1.1.1.60 | WO1_RS16465 | -

Subsystem: Glyoxylate and dicarboxylate metabolism